lane122s000517_bin.2.s (franciscozorrilla/soil_auxo): Threonine and Lysine Metabolism
Organism: an organism or community that the file does not name
13 reactions and 15 genes.
The model file names no subsystems; reactions are grouped by the subsystem or pathway that their identifiers have in BiGG, VMH, KEGG or MetaCyc, so a group may be only a fragment of its pathway.

reaction | equation | compartment | EC | gene rule | PMID
ASPK: Aspartate kinase | L-Aspartate + ATP <-> 4-Phospho-L-aspartate + ADP | cytosol | 2.7.2.4 | NODE_5_length_259287_cov_74_173797_58 | -
ASAD: Aspartate-semialdehyde dehydrogenase | L-Aspartate 4-semialdehyde + NADP+ + Phosphate <-> 4-Phospho-L-aspartate + H+ + NADPH | cytosol | 1.2.1.11 | NODE_3_length_535784_cov_72_801100_124 | -
ATHRDHr: L-allo-threonine dehydrogenase | L-Allo-threonine + NADP+ <-> L-2-Amino-3-oxobutanoate + H+ + NADPH | cytosol | 1.1.1.381 | NODE_1_length_1116566_cov_69_660755_14 or NODE_2_length_1032879_cov_67_235151_371 | -
HSDy: Homoserine dehydrogenase (NADPH) | L-Homoserine + NADP+ <-> L-Aspartate 4-semialdehyde + H+ + NADPH | cytosol | 1.1.1.3 | NODE_11_length_168147_cov_65_970560_70 | -
DHDPS: Dihydrodipicolinate synthase | L-Aspartate 4-semialdehyde + Pyruvate -> 2,3-Dihydrodipicolinate + 2 H2O + H+ | cytosol | - | NODE_15_length_84512_cov_72_753017_36 or NODE_2_length_1032879_cov_67_235151_818 or NODE_4_length_341455_cov_71_317065_173 | -
DHDPRy: Dihydrodipicolinate reductase (NADPH) | 2,3-Dihydrodipicolinate + H+ + NADPH -> NADP+ + 2,3,4,5-Tetrahydrodipicolinate | cytosol | 1.3.1.26 | NODE_9_length_211221_cov_71_469954_97 | -
THDPS: Tetrahydrodipicolinate succinylase | H2O + Succinyl-CoA + 2,3,4,5-Tetrahydrodipicolinate -> CoA + N-Succinyl-2-L-amino-6-oxoheptanedioate | cytosol | 2.3.1.117 | NODE_2_length_1032879_cov_67_235151_45 | -
SDPTA: Succinyldiaminopimelate transaminase | 2-Oxoglutarate + N-Succinyl-LL-2,6-diaminoheptanedioate <-> L-Glutamate + N-Succinyl-2-L-amino-6-oxoheptanedioate | cytosol | 2.6.1.17 | NODE_2_length_1032879_cov_67_235151_242 | -
SDPDS: Succinyl-diaminopimelate desuccinylase | H2O + N-Succinyl-LL-2,6-diaminoheptanedioate -> LL-2,6-Diaminoheptanedioate + Succinate | cytosol | 3.5.1.18 | NODE_1_length_1116566_cov_69_660755_252 or NODE_2_length_1032879_cov_67_235151_47 | -
DAPE: Diaminopimelate epimerase | LL-2,6-Diaminoheptanedioate <-> Meso-2,6-Diaminoheptanedioate | cytosol | 5.1.1.7 | - | -
DAPDC: Diaminopimelate decarboxylase | Meso-2,6-Diaminoheptanedioate + H+ -> CO2 + L-Lysine | cytosol | 4.1.1.20 | - | -
THRA: Threonine aldolase | L-Threonine -> Acetaldehyde + Glycine | cytosol | 4.1.2.48, 4.1.2.5 | NODE_12_length_108912_cov_70_961667_21 or NODE_2_length_1032879_cov_67_235151_987 | -
THRA2: L-allo-Threonine Aldolase | L-Allo-threonine -> Acetaldehyde + Glycine | cytosol | - | NODE_2_length_1032879_cov_67_235151_987 | -